490.6 (emmamglass/PATHGENN): Toluene degradation
Organism: Neisseria sicca
4 reactions and 6 genes.
The model file names no subsystems; reactions are grouped by the subsystem or pathway that their identifiers have in BiGG, VMH, KEGG or MetaCyc, so a group may be only a fragment of its pathway.
Identifiers like goq:ACH46_03545 are KEGG genes, often of other species, which seem to stand in for this genome's matching genes.

1. Toluene,NADPH:oxogen oxidoreductase (2-hydroxylating) (rxn02540_c), EC 1.14.13.7
   O2 + Toluol + NADPH + H+ -> o-Cresol + H2O + NADP  (cytosol)
   Genes: goq:ACH46_03545 or aql:BXU06_16840 or aql:BXU06_12775

2. o-Cresol,NADPH:oxogen oxidoreductase (2-hydroxylating) (rxn02577_c), EC 1.14.13.7
   NADPH + O2 + H+ + o-Cresol -> 3-Methylcatechol + H2O + NADP  (cytosol)
   Genes: goq:ACH46_03545 or aql:BXU06_16840 or aql:BXU06_12775

3. Dienelactone Hydrolase (rxn16084_c), EC 3.1.1.45
   2-Chloro-5-methyl-cis-dienelactone + H2O <-> 2-Chloro-5-methylmaleylacetate + H+  (cytosol)
   Genes: xba:C7S18_18470 or lug:FPZ22_12545 or llu:AKJ09_01258

4. Dienelactone Hydrolase (rxn16082_c), EC 3.1.1.45
   3-Chloro-2-methylmaleylacetate + H+ -> 3-Chloro-2-methyldienelactone + H2O  (cytosol)
   Genes: xba:C7S18_18470 or lug:FPZ22_12545 or llu:AKJ09_01258

Genes: goq:ACH46_03545, aql:BXU06_16840, aql:BXU06_12775, xba:C7S18_18470, lug:FPZ22_12545, llu:AKJ09_01258